beta-Alanine metabolism in Anaeromyxobacter sp. (strain K)
Subsystem of Path2Models BMID000000141492, a genome-scale metabolic model of Anaeromyxobacter sp. (strain K). It holds 6 reactions and 11 genes.
The model assigns no subsystems; reactions are grouped by the KEGG pathway of their KEGG reaction, so a group may be only a fragment of its pathway. Arrows are two-way because the pipeline did not curate directions.

1. S-adenosylmethioninamine:spermidine 3-aminopropyltransferase (MNXR4895_i), EC 2.5.1.16, 2.5.1.22
   H(+) + 5'-S-methyl-5'-thioadenosine + spermine(4+) <=> spermidine(3+) + S-adenosylmethioninaminium  (intracellular)
   Genes: AnaeK_2661 or AnaeK_3160 or MetaCyc_GHB0_2694_MONOMER or MetaCyc_GHB0_3203_MONOMER
   KEGG R02869

2. 3-Hydroxypropionyl-CoA hydro-lyase (MNXR4458_i), EC 4.2.1.116, 4.2.1.17
   H2O + acryloyl-CoA(4-) <=> 3-hydroxypropanoyl-CoA(4-)  (intracellular)
   Genes: AnaeK_0436
   KEGG R03045

3. (R)-Pantoate:beta-alanine ligase (AMP-forming) (MNXR4088_i), EC 6.3.2.1
   H(+) + diphosphate(3-) + AMP + (R)-pantothenate <=> beta-alanine zwitterion + ATP + (R)-pantoate  (intracellular)
   Genes: AnaeK_3739 or MetaCyc_GHB0_3795_MONOMER
   KEGG R02473

4. L-aspartate 1-carboxy-lyase (beta-alanine-forming) (MNXR855_i), EC 4.1.1.11, 4.1.1.15
   H(+) + L-aspartate(1-) <=> CO(2) + beta-alanine zwitterion  (intracellular)
   Genes: AnaeK_4167 or MetaCyc_GHB0_4226_MONOMER
   KEGG R00489

5. 3-Oxopropanoate:NAD+ oxidoreductase (decarboxylating, CoA-acetylating) (MNXR3607_i), EC 1.2.1.-, 1.2.1.18, 1.2.1.27
   CoA + 3-oxopropanoate + NAD(+) <=> NADH(2-) + CO(2) + acetyl-CoA(4-)  (intracellular)
   Genes: AnaeK_1629 or MetaCyc_GHB0_1648_MONOMER
   KEGG R00705

6. 3-Oxopropanoate:NADP+ oxidoreductase (decarboxylating, CoA-acetylating) (MNXR5704_i), EC 1.2.1.-, 1.2.1.18
   CO(2) + acetyl-CoA(4-) + NADPH <=> CoA + 3-oxopropanoate + NADP(+)  (intracellular)
   Genes: AnaeK_1629
   KEGG R00706

Genes: AnaeK_2661, AnaeK_3160, MetaCyc_GHB0_2694_MONOMER, MetaCyc_GHB0_3203_MONOMER, AnaeK_0436, AnaeK_1629, MetaCyc_GHB0_1648_MONOMER, AnaeK_3739, MetaCyc_GHB0_3795_MONOMER, AnaeK_4167, MetaCyc_GHB0_4226_MONOMER